Cardiolipin Biosynthesis CL(18:0/18:1(9Z)/14:0/16:0) (SMP0212472)

Organism: Homo sapiens
Category: Metabolite Pathway / Metabolic

Description
Cardiolipin (CL) is an important component of the inner mitochondrial membrane where it constitutes about 20% of the total lipid composition. It is essential for the optimal function of numerous enzymes that are involved in mitochondrial energy metabolism (Wikipedia). Cardiolipin biosynthesis occurs mainly in the mitochondria, but there also exists an alternative synthesis route for CDP-diacylglycerol that takes place in the endoplasmic reticulum. This second route may supplement this pathway. All membrane-localized enzymes are coloured dark green in the image. First, dihydroxyacetone phosphate (or glycerone phosphate) from glycolysis is used by the cytosolic enzyme glycerol-3-phosphate dehydrogenase [NAD(+)] to synthesize sn-glycerol 3-phosphate. Second, the mitochondrial outer membrane enzyme glycerol-3-phosphate acyltransferase esterifies an acyl-group to the sn-1 position of sn-glycerol 3-phosphate to form 1-acyl-sn-glycerol 3-phosphate (lysophosphatidic acid or LPA). Third, the enzyme 1-acyl-sn-glycerol-3-phosphate acyltransferase converts LPA into phosphatidic acid (PA or 1,2-diacyl-sn-glycerol 3-phosphate) by esterifying an acyl-group to the sn-2 position of the glycerol backbone. PA is then transferred to the inner mitochondrial membrane to continue cardiolipin synthesis. Fourth, magnesium-dependent phosphatidate cytidylyltransferase catalyzes the conversion of PA into CDP-diacylglycerol. Fifth, CDP-diacylglycerol--glycerol-3-phosphate 3-phosphatidyltransferase synthesizes phosphatidylglycerophosphate (PGP). Sixth, phosphatidylglycerophosphatase and protein-tyrosine phosphatase dephosphorylates PGP to form phosphatidylglycerol (PG). Last, cardiolipin synthase catalyzes the synthesis of cardiolipin by transferring a phosphatidyl group from a second CDP-diacylglycerol to PG. It requires a divalent metal cation cofactor.

Reactions among these elements
1. Dihydroxyacetone phosphate + NADH => Glycerol 3-phosphate + NAD; catalysed by Glycerol-3-phosphate dehydrogenase [NAD(+)], cytoplasmic (GPD1)
2. LysoPA(18:0/0:0) + Oleoyl-CoA => PA(18:0/18:1(9Z)) + Coenzyme A; catalysed by 1-Acyl-sn-glycerol-3-phosphate acyltransferase epsilon (AGPAT5)
3. Cytidine triphosphate + PA(18:0/18:1(9Z)) => Pyrophosphate + CDP-DG(18:0/18:1(9Z)); catalysed by Phosphatidate cytidylyltransferase 2 (CDS2)
4. CDP-DG(18:0/18:1(9Z)) + Glycerol 3-phosphate => PGP(18:0/18:1(9Z)) + Cytidine monophosphate; catalysed by CDP-diacylglycerol--glycerol-3-phosphate 3-phosphatidyltransferase, mitochondrial (PGS1)

Proteins
Glycerol-3-phosphate dehydrogenase [NAD(+)], cytoplasmic (GPD1, P21695); 1-Acyl-sn-glycerol-3-phosphate acyltransferase epsilon (AGPAT5, Q9NUQ2); Phosphatidate cytidylyltransferase 2 (CDS2, O95674); CDP-diacylglycerol--glycerol-3-phosphate 3-phosphatidyltransferase, mitochondrial (PGS1, Q32NB8); Phosphatidylglycerophosphatase and protein-tyrosine phosphatase 1 (PTPMT1, Q8WUK0); Cardiolipin synthase (CRLS1, Q9UJA2); Glycerol-3-phosphate acyltransferase

Genes in the diagram
GPAM

Metabolites
CDP-DG(14:0/16:0); CDP-DG(18:0/18:1(9Z)); Coenzyme A; Cytidine monophosphate; Cytidine triphosphate; Dihydroxyacetone phosphate; Glycerol 3-phosphate; Heptadecanoyl-CoA; Hydrogen Ion; LysoPA(18:0/0:0); NAD; NADH; Oleoyl-CoA; PA(18:0/18:1(9Z)); PG(16:0/16:0); PGP(18:0/18:1(9Z)); Phosphate; Pyrophosphate; Water

References
PMID 16678169, PMID 21173190, PMID 22409430, PMID 18238778, PMID 16460752, PMID 24549054, PMID 7772607, PMID 14702039, PMID 17974005